A KEGG organism pathway
Organism: Chlamydia trachomatis L1/224 (Prokaryotes > Bacteria > Chlamydiota > Chlamydia)
Derived from the reference map by orthology, which does not show that the pathway is active here.

[Reactions]
Glycine => L-Serine. 5,10-Methylenetetrahydrofolate + Glycine + H2O <=> Tetrahydrofolate + L-Serine (R00945, EC 2.1.2.1). Catalysed by glycine hydroxymethyltransferase: L1224_00451.
2-Phospho-D-glycerate <=> Phosphoenolpyruvate. 2-Phospho-D-glycerate <=> Phosphoenolpyruvate + H2O (R00658, EC 4.2.1.11). Catalysed by enolase 1/2/3: L1224_00615.
Oxaloacetate => (S)-Malate. (S)-Malate + NAD+ <=> Oxaloacetate + NADH + H+ (R00342, EC 1.1.1.37). Catalysed by malate dehydrogenase: L1224_00390.
(2R)-3-Sulfolactate => 3-Sulfopyruvate. (2R)-3-Sulfolactate + NAD+ <=> 3-Sulfopyruvate + NADH + H+ (R07136, EC 1.1.1.37). Catalysed by malate dehydrogenase: L1224_00390.
Glycerone phosphate <=> D-Fructose 1,6-bisphosphate. D-Fructose 1,6-bisphosphate <=> Glycerone phosphate + D-Glyceraldehyde 3-phosphate (R01068, EC 4.1.2.13). Catalysed by fructose-bisphosphate aldolase, class I: L1224_00218.
D-Fructose 6-phosphate => D-Fructose 1,6-bisphosphate. ATP + D-Fructose 6-phosphate <=> ADP + D-Fructose 1,6-bisphosphate (R00756, EC 2.7.1.11). Catalysed by 6-phosphofructokinase 1: L1224_00206.
L-Serine => 5,10-Methylenetetrahydromethanopterin. L-Serine + 5,6,7,8-Tetrahydromethanopterin <=> 5,10-Methylenetetrahydromethanopterin + Glycine + H2O (R09099, EC 2.1.2.1). Catalysed by glycine hydroxymethyltransferase: L1224_00451.
2-Phospho-D-glycerate <=> 3-Phospho-D-glycerate (R01518, EC 5.4.2.11). Catalysed by 2,3-bisphosphoglycerate-dependent phosphoglycerate mutase: L1224_00763.

Name of this pathway: Methane metabolism - Chlamydia trachomatis L1/224
KEGG pathway ctlx00680
Class: Metabolism > Energy metabolism
